One subsystem of 1261066.4 (emmamglass/Gardnerella_Pangenome), a genome-scale metabolic model of Gardnerella vaginalis JCP8108: 4 reactions and 4 genes.
The model file names no subsystems; reactions are grouped by the subsystem or pathway that their identifiers have in BiGG, VMH, KEGG or MetaCyc, so a group may be only a fragment of its pathway.
The model names genes by KEGG entries, such as gvg:HMPREF0421_20336. These are probably homologs, not this organism's own genes.

- Pyridoxol + NADP <=> Pyridoxal + NADPH + H+ in the cytosol. PYRIDOXINE-4-DEHYDROGENASE-RXN (EC 1.1.1.65), encoded by gvg:HMPREF0421_20336.
- 4-(Phosphonooxy)-threonine + H2O => 4-Hydroxy-L-threonine + Phosphate in the cytosol. O-Phospho-4-hydroxy-L-threonine phospho-lyase (adding water) (EC 4.2.3.1), encoded by gvg:HMPREF0421_20865.
- Pyridoxal phosphate + L-Glutamate => L-Glutamine + Glyceraldehyde3-phosphate + D-Ribulose5-phosphate in the cytosol. R07456, encoded by gvh:HMPREF9231_0651 or gvg:HMPREF0421_20919.
- Pyridoxal phosphate + H2O => Pyridoxal + Phosphate in the cytosol. pyridoxal-5'-phosphate phosphohydrolase (EC 3.1.3.74), no gene assigned.

Subsystem: Vitamin B6 metabolism